Pathway: Glycolysis / Gluconeogenesis - Labrenzia sp. VG12
KEGG pathway labr00010
Organism: Labrenzia sp. VG12 (Prokaryotes > Bacteria > Alphaproteobacteria > Labrenzia)
Projected from a reference pathway through KEGG orthologs, so not all of it need apply to this organism.
Class: Metabolism > Carbohydrate metabolism

Glycolysis is the process of converting glucose into pyruvate and generating small amounts of ATP (energy) and NADH (reducing power). It is a central pathway that produces important precursor metabolites: six-carbon compounds of glucose-6P and fructose-6P and three-carbon compounds of glycerone-P, glyceraldehyde-3P, glycerate-3P, phosphoenolpyruvate, and pyruvate. Acetyl-CoA, another important precursor metabolite, is produced by oxidative decarboxylation of pyruvate. When the enzyme genes of this pathway are examined in completely sequenced genomes, the reaction steps of three-carbon compounds from glycerone-P to pyruvate form a conserved core module, which is found in almost all organisms and which sometimes contains operon structures in bacterial genomes. Gluconeogenesis is a synthesis pathway of glucose from noncarbohydrate precursors. It is essentially a reversal of glycolysis with minor variations of alternative paths.

## Glycolysis (Embden-Meyerhof pathway), glucose => pyruvate (module M00001, complete in this genome)
1) alpha-D-Glucose => alpha-D-Glucose 6-phosphate. ATP + alpha-D-Glucose <=> ADP + alpha-D-Glucose 6-phosphate (R01786, EC 2.7.1.2). Catalysed by glucokinase: CHH27_24080, CHH27_20515.
2) alpha-D-Glucose 6-phosphate <=> D-Fructose 6-phosphate (R13199, EC 5.3.1.9). Catalysed by glucose-6-phosphate isomerase: CHH27_10585.
3) D-Fructose 6-phosphate => D-Fructose 1,6-bisphosphate. ATP + D-Fructose 6-phosphate <=> ADP + D-Fructose 1,6-bisphosphate (R00756, EC 2.7.1.11). Catalysed by 6-phosphofructokinase 2: CHH27_05535.
4) D-Fructose 1,6-bisphosphate <=> Glycerone phosphate + D-Glyceraldehyde 3-phosphate (R01068, EC 4.1.2.13). Catalysed by fructose-bisphosphate aldolase, class II: CHH27_13495, CHH27_15985.
5) Glycerone phosphate <=> D-Glyceraldehyde 3-phosphate. D-Glyceraldehyde 3-phosphate <=> Glycerone phosphate (R01015, EC 5.3.1.1). Catalysed by triosephosphate isomerase (TIM): CHH27_06370.
6) D-Glyceraldehyde 3-phosphate <=> 3-Phospho-D-glyceroyl phosphate. D-Glyceraldehyde 3-phosphate + Orthophosphate + NAD+ <=> 3-Phospho-D-glyceroyl phosphate + NADH + H+ (R01061, EC 1.2.1.12). Catalysed by glyceraldehyde 3-phosphate dehydrogenase (phosphorylating): gap (CHH27_07190), gap (CHH27_15960), CHH27_20590.
7) 3-Phospho-D-glyceroyl phosphate <=> 3-Phospho-D-glycerate. ATP + 3-Phospho-D-glycerate <=> ADP + 3-Phospho-D-glyceroyl phosphate (R01512, EC 2.7.2.3). Catalysed by phosphoglycerate kinase: pgk (CHH27_15975).
8) 3-Phospho-D-glycerate <=> 2-Phospho-D-glycerate. 2-Phospho-D-glycerate <=> 3-Phospho-D-glycerate (R01518, EC 5.4.2.11). Catalysed by 2,3-bisphosphoglycerate-dependent phosphoglycerate mutase: CHH27_14865, CHH27_21650.
9) 2-Phospho-D-glycerate <=> Phosphoenolpyruvate. 2-Phospho-D-glycerate <=> Phosphoenolpyruvate + H2O (R00658, EC 4.2.1.11). Catalysed by enolase 1/2/3: CHH27_05720.
10) Phosphoenolpyruvate => Pyruvate. ATP + Pyruvate <=> ADP + Phosphoenolpyruvate (R00200, EC 2.7.1.40). Catalysed by pyruvate kinase: pyk (CHH27_16310).

## Gluconeogenesis, oxaloacetate => fructose-6P (module M00003, complete in this genome)
1) Oxaloacetate => Phosphoenolpyruvate. ATP + Oxaloacetate <=> ADP + Phosphoenolpyruvate + CO2 (R00341, EC 4.1.1.49). Catalysed by phosphoenolpyruvate carboxykinase (ATP): CHH27_22090.
2) Phosphoenolpyruvate <=> 2-Phospho-D-glycerate. Reaction R00658 (CHH27_05720), as in step 9 of module M00001.
3) 2-Phospho-D-glycerate <=> 3-Phospho-D-glycerate. Reaction R01518 (CHH27_14865, CHH27_21650), as in step 8 of module M00001.
4) 3-Phospho-D-glycerate <=> 3-Phospho-D-glyceroyl phosphate. Reaction R01512 (pgk), as in step 7 of module M00001.
5) 3-Phospho-D-glyceroyl phosphate <=> D-Glyceraldehyde 3-phosphate. Reaction R01061 (gap, CHH27_20590), as in step 6 of module M00001.
6) D-Glyceraldehyde 3-phosphate <=> Glycerone phosphate. Reaction R01015 (CHH27_06370), as in step 5 of module M00001.
7) Glycerone phosphate + D-Glyceraldehyde 3-phosphate <=> D-Fructose 1,6-bisphosphate. Reaction R01068 (CHH27_13495, CHH27_15985), as in step 4 of module M00001.
8) D-Fructose 1,6-bisphosphate => D-Fructose 6-phosphate. D-Fructose 1,6-bisphosphate + H2O <=> D-Fructose 6-phosphate + Orthophosphate (R00762, EC 3.1.3.11). Catalysed by fructose-1,6-bisphosphatase I: CHH27_10735; fructose-1,6-bisphosphatase II / sedoheptulose-1,7-bisphosphatase: glpX (CHH27_04345).

## Pyruvate oxidation, pyruvate => acetyl-CoA (module M00307, complete in this genome)
1) Pyruvate + Thiamin diphosphate => 2-(alpha-Hydroxyethyl)thiamine diphosphate. Pyruvate + Thiamin diphosphate <=> 2-(alpha-Hydroxyethyl)thiamine diphosphate + CO2 (R00014, EC 1.2.4.1). Catalysed by pyruvate dehydrogenase E1 component subunit alpha: pdhA (CHH27_06245); pyruvate dehydrogenase E1 component subunit beta: CHH27_06240.
2) 2-(alpha-Hydroxyethyl)thiamine diphosphate + Enzyme N6-(lipoyl)lysine <=> [Dihydrolipoyllysine-residue acetyltransferase] S-acetyldihydrolipoyllysine + Thiamin diphosphate (R03270, EC 1.2.4.1). Catalysed by pyruvate dehydrogenase E1 component subunit alpha: pdhA; pyruvate dehydrogenase E1 component subunit beta: CHH27_06240.
3) [Dihydrolipoyllysine-residue acetyltransferase] S-acetyldihydrolipoyllysine <=> Acetyl-CoA + Enzyme N6-(dihydrolipoyl)lysine. Acetyl-CoA + Enzyme N6-(dihydrolipoyl)lysine <=> CoA + [Dihydrolipoyllysine-residue acetyltransferase] S-acetyldihydrolipoyllysine (R02569, EC 2.3.1.12). Catalysed by pyruvate dehydrogenase E2 component (dihydrolipoyllysine-residue acetyltransferase): CHH27_06235.
Alternative to steps 1-3: Pyruvate => Acetyl-CoA. Pyruvate + CoA + NAD+ <=> Acetyl-CoA + CO2 + NADH + H+ (R00209, EC 1.2.1.104). Catalysed by pyruvate dehydrogenase E1 component subunit alpha: pdhA; pyruvate dehydrogenase E1 component subunit beta: CHH27_06240; dihydrolipoyl dehydrogenase: lpdA (CHH27_06230), lpdA (CHH27_16140), CHH27_21955; pyruvate dehydrogenase E2 component (dihydrolipoyllysine-residue acetyltransferase): CHH27_06235. Alternatively: 2 Reduced ferredoxin + Acetyl-CoA + CO2 + 2 H+ <=> 2 Oxidized ferredoxin + Pyruvate + CoA (R01196, EC 1.2.7.1, 1.2.7.11). Catalysed by pyruvate ferredoxin oxidoreductase alpha subunit: porA (CHH27_05000); pyruvate ferredoxin oxidoreductase beta subunit: CHH27_05005; pyruvate ferredoxin oxidoreductase gamma subunit: CHH27_04995; 2-oxoglutarate/2-oxoacid ferredoxin oxidoreductase subunit alpha: CHH27_22925; 2-oxoglutarate/2-oxoacid ferredoxin oxidoreductase subunit beta: CHH27_22920.
4) Enzyme N6-(dihydrolipoyl)lysine <=> Enzyme N6-(lipoyl)lysine. Enzyme N6-(dihydrolipoyl)lysine + NAD+ <=> Enzyme N6-(lipoyl)lysine + NADH + H+ (R07618, EC 1.8.1.4). Catalysed by dihydrolipoyl dehydrogenase: lpdA, CHH27_21955.

## Further reactions
alpha-D-Glucose <=> beta-D-Glucose (R01602, EC 5.1.3.3). Catalysed by aldose 1-epimerase: CHH27_24180.
beta-D-Glucose => beta-D-Glucose 6-phosphate. ATP + beta-D-Glucose <=> ADP + beta-D-Glucose 6-phosphate (R01600, EC 2.7.1.2). Catalysed by glucokinase: CHH27_24080, CHH27_20515.
alpha-D-Glucose 6-phosphate <=> beta-D-Glucose 6-phosphate (R02739, EC 5.3.1.9). Catalysed by glucose-6-phosphate isomerase: CHH27_10585.
alpha-D-Glucose 6-phosphate <=> beta-D-Fructose 6-phosphate (R02740, EC 5.3.1.9). Catalysed by glucose-6-phosphate isomerase: CHH27_10585.
Pyruvate <=> Phosphoenolpyruvate. ATP + Pyruvate + Orthophosphate <=> AMP + Phosphoenolpyruvate + Diphosphate (R00206, EC 2.7.9.1). Catalysed by pyruvate, orthophosphate dikinase: CHH27_08455.
Acetate => Acetyl-CoA. ATP + Acetate + CoA <=> AMP + Diphosphate + Acetyl-CoA (R00235, EC 6.2.1.1). Catalysed by acetyl-CoA synthetase: CHH27_17385, CHH27_17995, acs (CHH27_19390).
Acetaldehyde <=> Acetate. Acetaldehyde + NAD+ + H2O <=> Acetate + NADH + H+ (R00710, EC 1.2.1.3). Catalysed by aldehyde dehydrogenase (NAD+): CHH27_01560, CHH27_09460, CHH27_26505, CHH27_14555, CHH27_17030.
Acetaldehyde <=> Acetate. Acetaldehyde + NADP+ + H2O <=> Acetate + NADPH + H+ (R00711, EC 1.2.1.-). Catalysed by aldehyde dehydrogenase: CHH27_25800.
Ethanol <=> Acetaldehyde. Ethanol + NAD+ <=> Acetaldehyde + NADH + H+ (R00754, EC 1.1.1.1). Catalysed by alcohol dehydrogenase: CHH27_19880; S-(hydroxymethyl)glutathione dehydrogenase / alcohol dehydrogenase: CHH27_04415.
D-Glucose 1-phosphate => alpha-D-Glucose. D-Glucose 1-phosphate + H2O <=> alpha-D-Glucose + Orthophosphate (R00947, EC 3.1.3.10). Catalysed by glucose-1-phosphatase: CHH27_25600.
D-Glucose 1-phosphate <=> alpha-D-Glucose 6-phosphate (R00959, EC 5.4.2.2). Catalysed by phosphomannomutase / phosphoglucomutase: CHH27_24175.

## Compounds on the reference map, across all species
Pyruvate; Acetyl-CoA; D-Glucose; Acetate; Oxaloacetate; Thiamin diphosphate; Phosphoenolpyruvate; Acetaldehyde; D-Fructose 6-phosphate; D-Glucose 1-phosphate; Glycerone phosphate; D-Glyceraldehyde 3-phosphate; (S)-Lactate; 3-Phospho-D-glycerate; beta-D-Glucose; 3-Phospho-D-glyceroyl phosphate; alpha-D-Glucose; D-Fructose 1,6-bisphosphate; Ethanol; 2-Phospho-D-glycerate; alpha-D-Glucose 6-phosphate; 2,3-Bisphospho-D-glycerate; beta-D-Glucose 6-phosphate; Salicin; 2-(alpha-Hydroxyethyl)thiamine diphosphate; Arbutin; Arbutin 6-phosphate; Salicin 6-phosphate; Enzyme N6-(lipoyl)lysine; Enzyme N6-(dihydrolipoyl)lysine; [Dihydrolipoyllysine-residue acetyltransferase] S-acetyldihydrolipoyllysine

## Modules complete in this genome
Glycolysis, core module involving three-carbon compounds (M00002)
Gluconeogenesis, oxaloacetate => fructose-6P (M00003)
Glycolysis (Embden-Meyerhof pathway), glucose => pyruvate (M00001)
Pyruvate oxidation, pyruvate => acetyl-CoA (M00307)

## Related pathways
Citrate cycle (TCA cycle); Pentose phosphate pathway; Starch and sucrose metabolism; Pyruvate metabolism; Propanoate metabolism; Carbon fixation by Calvin cycle
